AGORA2 Burkholderia cenocepacia PC184: genome-scale metabolic model of Burkholderia cenocepacia PC184 (version 2.01)
AGORA2 reconstructs the metabolism of human-associated microbes: drafts from KBase/ModelSEED refined with the DEMETER pipeline (Heinken et al. 2023, PMID 36658342).

The model has 2340 reactions, 2263 metabolites and 1648 genes. Metabolites by compartment: cytosol 1895, extracellular space 184, periplasm 184.

Subsystems (reactions, genes):
- Transport, periplasmatic: 383, 0
- Glycerophospholipid metabolism: 197, 78
- Exchange/demand reaction: 191, 96
- Fatty acid synthesis: 156, 63
- Xenobiotics metabolism: 89, 92
- Nucleotide interconversion: 55, 72
- Valine, leucine, and isoleucine metabolism: 53, 101
- Arginine and proline metabolism: 48, 105
- Cell wall biosynthesis: 37, 53
- Fatty acid oxidation: 33, 46
- Pyruvate metabolism: 30, 74
- Lipopolysaccharide biosynthesis: 30, 24
- Pentose phosphate pathway: 29, 56
- Glycine, serine, alanine, and threonine metabolism: 29, 77
- Glycolysis/gluconeogenesis: 29, 73
- Phenylalanine metabolism: 27, 53
- Folate metabolism: 27, 32
- Vitamin B12 metabolism: 27, 23
- Flavonoid, isoflavonoid, and polyphenol metabolism: 27, 33
- Pentose and glucuronate interconversions: 26, 36
- Methionine and cysteine metabolism: 26, 49
- Fructose and mannose metabolism: 25, 50
- Reactions with no subsystem: 25, 27
- Glyoxylate and dicarboxylate metabolism: 24, 62
- NAD metabolism: 24, 37
- Ubiquinone and other terpenoid-quinone biosynthesis: 22, 19
- Tryptophan metabolism: 22, 53
- Tyrosine metabolism: 21, 72
- Histidine metabolism: 21, 58
- Citric acid cycle: 20, 31
- Purine catabolism: 20, 41
- Lysine metabolism: 20, 27
- Terpenoid backbone biosynthesis: 20, 25
- Miscellaneous: 19, 61
- Aminosugar metabolism: 19, 29
- Pyrimidine catabolism: 18, 30
- Peptide metabolism: 18, 5
- Glutathione metabolism: 16, 35
- Propanoate metabolism: 15, 43
- Butanoate metabolism: 15, 39
- Vitamin B6 metabolism: 15, 22
- Glutamate metabolism: 14, 27
- Sulfur metabolism: 14, 39
- Alanine and aspartate metabolism: 14, 40
- Benzoate degradation: 13, 25
- CoA synthesis: 12, 25
- Aminobenzoate degradation: 12, 15
- Purine synthesis: 12, 20
- Vitamin B2 metabolism: 12, 25
- Starch and sucrose metabolism: 12, 16
- Beta-alanine metabolism: 11, 37
- Ascorbate and aldarate metabolism: 11, 26
- Inositol phosphate metabolism: 11, 22
- N-glycan degradation: 11, 9
- Galactose metabolism: 10, 14
- Urea cycle: 9, 31
- Sphingolipid metabolism: 9, 4
- Pyrimidine synthesis: 9, 32
- Heme synthesis: 9, 8
- Thiamine metabolism: 9, 12
- Drug metabolism: 8, 5
- Nitrogen metabolism: 8, 11
- Biotin metabolism: 7, 15
- Others: 7, 18
- Glucosinolate biosynthesis: 6, 1
- O-glycan degradation: 6, 3
- Vitamin A metabolism: 6, 21
- Steroid metabolism: 5, 14
- Nucleotide salvage pathway: 5, 9
- Cholesterol metabolism: 5, 8
- Unassigned: 5, 11
- Transport, extracellular: 4, 1
- Atrazine degradation: 4, 6
- Phenylpropanoid biosynthesis: 4, 2
- Nucleotide sugar metabolism: 4, 11
- Squalene and cholesterol synthesis: 4, 7
- Naphthalene degradation: 4, 5
- Chlorocyclohexane and chlorobenzene degradation: 3, 2
- Methane metabolism: 3, 5
- Oxidative phosphorylation: 3, 4
- Nicotine degradation: 3, 2
- Bile acid metabolism: 3, 8
- Geraniol degradation: 3, 12
- Bile acid synthesis: 3, 19
- Fatty acid biosynthesis: 3, 8
- Taurine and hypotaurine metabolism: 3, 6
- Porphyrin and chlorophyll metabolism: 3, 1
- Biosynthesis of 12-, 14- and 16-membered macrolides: 2, 1
- Polycyclic aromatic hydrocarbon degradation: 2, 3
- Zeatin biosynthesis: 2, 2
- Fluorobenzoate degradation: 2, 2
- Toluene degradation: 2, 9
- Carbon fixation pathways in prokaryotes: 2, 24
- Phosphonate and phosphinate metabolism: 2, 3
- Cyanoamino acid metabolism: 2, 5
- Vitamin C metabolism: 2, 2
- Diterpenoid biosynthesis: 2, 2
- Tetrahydrobiopterin metabolism: 2, 4
- Xylene degradation: 2, 1
- Histone phosphorylation: 2, 4
- Limonene and pinene degradation: 2, 2
- Primary amine metabolism: 2, 5
- Isoquinoline alkaloid biosynthesis: 2, 6
- ROS detoxification: 2, 13
- alpha-Linolenic acid metabolism: 1, 1
- Ether lipid metabolism: 1, 1
- Polyketide sugar unit biosynthesis: 1, 1
- Stilbene, coumarine and lignin synthesis: 1, 2
- Dioxin degradation: 1, 1
- C5-branched dibasic acid metabolism: 1, 2
- Caffeine metabolism: 1, 1
- Diphthamide synthesis: 1, 1
- Biosynthesis of vancomycin group antibiotics: 1, 1
- Caprolactam degradation: 1, 1
- Heparan sulfate degradation: 1, 1
- tRNA Charging: 1, 2
- Glycosphingolipid metabolism: 1, 1
- Arachidonic acid metabolism: 1, 1
- Biosynthesis of siderophore group nonribosomal peptides: 1, 4
- Alkaloid synthesis: 1, 1
- D-Arginine and D-ornithine metabolism: 1, 1
- Oxalate metabolism: 1, 1
- CoA catabolism: 1, 3
- Carbon fixation in photosynthetic organisms: 1, 2
- Selenoamino acid metabolism: 1, 4
- Plant polysaccharide degradation: 1, 1